Organism: Bos taurus
Category: Metabolic
Propagated by homology from PW038250

## Summary
A triglyceride (TG, triacylglycerol, TAG, or triacylglyceride) is an ester derived from glycerol and three fatty acids. Triglycerides are the main constituents of body fat in humans and other animals, as well as vegetable fat. They are also present in the blood to enable the bidirectional transference of adipose fat and blood glucose from the liver, and are a major component of human skin oils. (Wikipedia) De novo biosynthesis of triglycerides is also known as the phosphatidic acid pathway, and it is mainly associated with the liver and adipose tissue. All membrane-localized enzymes are coloured dark green in the image. First, dihydroxyacetone phosphate (or glycerone phosphate) from glycolysis is used by the cytosolic enzyme glycerol-3-phosphate dehydrogenase [NAD(+)] to synthesize sn-glycerol 3-phosphate. Second, the mitochondrial outer membrane enzyme glycerol-3-phosphate acyltransferase esterifies an acyl-group to the sn-1 position of sn-glycerol 3-phosphate to form 1-acyl-sn-glycerol 3-phosphate (lysophosphatidic acid or LPA). The next three steps are localized to the endoplasmic reticulum membrane. The enzyme 1-acyl-sn-glycerol-3-phosphate acyltransferase converts LPA into phosphatidic acid (1,2-diacyl-sn-glycerol 3-phosphate) by esterifying an acyl-group to the sn-2 position of the glycerol backbone. Next, magnesium-dependent phosphatidate phosphatase catalyzes the conversion of phosphatidic acid into diacylglycerol. Last, the enzyme diacylglycerol O-acyltransferase synthesizes triacylglycerol from diacylglycerol and a fatty acyl-CoA.

## Proteins
Glycerol-3-phosphate dehydrogenase [NAD(+)], cytoplasmic (GPD1, Q5EA88)

## Metabolites
Coenzyme A; DG(8:0/22:0/0:0); Dihydroxyacetone phosphate; Docosanoyl-CoA; Glycerol 3-phosphate; Hydrogen Ion; Isohexadecanoyl-CoA; LysoPA(8:0/0:0); NAD; NADH; Octanoyl-CoA; PA(8:0/22:0); Phosphate; TG(8:0/22:0/i-16:0); Water

## Reactions among these elements
1. Dihydroxyacetone phosphate + NADH => Glycerol 3-phosphate + NAD; catalyst: Glycerol-3-phosphate dehydrogenase [NAD(+)], cytoplasmic (GPD1)
2. Octanoyl-CoA + Glycerol 3-phosphate => Coenzyme A + LysoPA(8:0/0:0); catalyst: Glycerol-3-phosphate acyltransferase (GNPAT)
3. LysoPA(8:0/0:0) + Docosanoyl-CoA => Coenzyme A + PA(8:0/22:0); catalyst: 1-Acyl-sn-glycerol-3-phosphate acyltransferase
4. PA(8:0/22:0) + Water => DG(8:0/22:0/0:0) + Phosphate; catalyst: Phosphatidate phosphatase
5. DG(8:0/22:0/0:0) + Isohexadecanoyl-CoA => TG(8:0/22:0/i-16:0) + Coenzyme A; catalyst: Diacylglycerol O-acyltransferase

Pathway: De Novo Triacylglycerol Biosynthesis TG(8:0/22:0/i-16:0) (PW163767)